Path2Models BMID000000141797: Biosynthesis of unsaturated fatty acids
Organism: Streptococcus uberis (strain ATCC BAA-854 / 0140J)
7 reactions and 6 genes.
The model assigns no subsystems; reactions are grouped by the KEGG pathway of their KEGG reaction, so a group may be only a fragment of its pathway. Arrows are two-way because the pipeline did not curate directions.

reaction | equation | compartment | EC | gene rule | PMID
MNXR148_i: R07764 | H2O + (2E)-Octadecenoyl-[acp] <-> 3-Hydroxyoctadecanoyl-[acp] | intracellular | 4.2.1.134 | SUB1493 | -
MNXR192_i: R07763 | H(+) + 3-Oxostearoyl-[acp] + NADPH <-> 3-Hydroxyoctadecanoyl-[acp] + NADP(+) | intracellular | 1.1.1.100 | SUB0465 or SUB1496 | -
MNXR60504_i: R07759 | H(+) + 3-oxooctadecanoyl-CoA(4-) + NADPH <-> 3-hydroxyoctadecanoyl-CoA(4-) + NADP(+) | intracellular | 1.1.1.-, 1.1.1.211, 1.1.1.330 | SUB0465 or SUB1496 | -
MNXR55317_i: R07760 | H2O + trans-2-octadecenoyl-CoA(4-) <-> 3-hydroxyoctadecanoyl-CoA(4-) | intracellular | 4.2.1.-, 4.2.1.134, 4.2.1.17, 4.2.1.74 | - | -
MNXR36453_i: R07762 | CO(2) + 3-Oxostearoyl-[acp] + holo-[acyl-carrier protein] <-> carboxyacetyl-[acyl-carrier protein] + palmitoyl-[acyl-carrier protein] | intracellular | 2.3.1.179, 2.3.1.199, 2.3.1.41 | SUB1495 | -
MNXR1839_i: R07765 | H(+) + NADH(2-) + (2E)-Octadecenoyl-[acp] <-> Octadecanoyl-[acyl-carrier protein] + NAD(+) | intracellular | 1.3.1.93 | SUB1498 | -
MNXR1988_i: Palmitoyl-CoA hydrolase | H2O + palmitoyl-CoA <-> H(+) + palmitate + CoA | intracellular | 3.1.2.2, 3.1.2.22 | SUB1802 | -

Genes: SUB1493, SUB1495, SUB0465, SUB1496, SUB1498, SUB1802